1010840.4 (emmamglass/PATHGENN), a genome-scale metabolic model of Streptococcus pyogenes MGAS1882: subsystems with one or two reactions
The model file names no subsystems; reactions are grouped by the subsystem or pathway that their identifiers have in BiGG, VMH, KEGG or MetaCyc, so a group may be only a fragment of its pathway.
Identifiers like spm:spyM18_1840 are KEGG genes, often of other species, which seem to stand in for this genome's matching genes.

1. Glu-Trna(Gln):L-Glutamine Amido-Ligase(Adp-Forming), EC 6.3.5.7
   H2O + L-Glutamine + Glu-tRNA(Gln) + ATP ⇌ L-Glutamate + Gln-tRNA(Gln) + ADP + Phosphate + H+  (cytosol)
   Genes: spm:spyM18_1840 or spf:SpyM50339 or spi:MGAS10750_Spy1568
2. Asp-tRNA(Asn):L-glutamine amido-ligase (ADP-forming), EC 6.3.5.6
   Asn-tRNA(Asn) + ADP + Phosphate + L-Glutamate + 2 H+ ⇌ Asp-tRNA(Asn) + H2O + ATP + L-Glutamine  (cytosol)
   Genes: spm:spyM18_1840 or spf:SpyM50339 or spi:MGAS10750_Spy1568
Subsystem: Aminoacyl-tRNA biosynthesis

1. rxn07486, EC 2.7.1.69
   L-Ascorbate + Protein N-pros-phosphohistidine ⇌ L-Ascorbate 6-phosphate + Protein histidine  (cytosol)
   Genes: spm:spyM18_0175 or pih:UB51_09680 or spm:spyM18_2016 or stg:MGAS15252_0184 or stg:MGAS15252_1511 or vpn:A21D_03954 or stg:MGAS15252_1510 or spy:SPy_0175
2. L-ascorbate 6-phosphate lactonase, EC 3.1.1.-
   H2O + L-Ascorbate 6-phosphate ⇌ 3-keto-L-gulonate-6-phosphate  (cytosol)
   Genes: spy:SPy_0182
Subsystem: Ascorbate and aldarate metabolism

1. Butanoyl-CoA:acetoacetate CoA-transferase, EC 2.8.3.9
   Acetoacetate + Butyryl-CoA ⇌ Acetoacetyl-CoA + Butyrate  (cytosol)
   Genes: stx:MGAS1882_1303 or spy:SPy_0142 or stg:MGAS15252_1241 or spg:SpyM3_0109
2. glutarate-semialdehyde:NAD+ oxidoreductase, EC 1.2.1.20
   5-Oxopentanoate + H2O + NAD ⇌ Glutarate + NADH + 2 H+  (cytosol)
   Genes: stg:MGAS15252_0813
Subsystem: Lysine degradation

1. rxn07573, EC 1.1.1.-
   3-Oxostearoyl-CoA + NADPH + H+ ⇌ 3-Hydroxystearoyl-CoA + NADP  (cytosol)
   Genes: stg:MGAS15252_0392 or spg:SpyM3_1523
Subsystem: Biosynthesis of unsaturated fatty acids

1. Atp:3'-Dephospho-Coa 5-Triphosphoribosyltransferase, EC 2.4.2.52, 2.7.8.25
   Dephospho-CoA + ATP ⇌ 2'-(5''-triphosphoribosyl)-3'-dephospho-CoA + Adenine  (cytosol)
   Genes: spb:M28_Spy0871 or lpse:FGL85_07390 or auh:AWM75_07060
Subsystem: citrate lyase activation

1. Pyruvate Dehydrogenase, EC 1.2.1.-, 1.2.1.M10, 1.2.4.1
   NAD + CoA + Pyruvate ⇌ NADH + CO2 + Acetyl-CoA  (cytosol)
   Genes: stg:MGAS15252_0782 or spz:M5005_Spy0752 or stg:MGAS15252_0780 or spm:spyM18_1009
Subsystem: pyruvate fermentation to acetate and lactate I

1. 2-Oxoglutarate dehydrogenase complex, EC 1.2.1.M9, 1.2.4.2, 1.8.1.4
   2-Oxoglutarate + NAD + CoA ⇌ Succinyl-CoA + NADH + CO2  (cytosol)
   Genes: stg:MGAS15252_0782
Subsystem: superpathway of cytosolic glycolysis (plants), pyruvate dehydrogenase and TCA cycle

1. Glutathione: 15-HPETE oxidoreductase, EC 1.11.1.9
   15(S)-HPETE + 2 GSH → Oxidized glutathione + 15(S)-HETE + H2O  (cytosol)
   Genes: hyz:AXW84_14840 or stg:MGAS15252_0529
2. Glutathione: 5-HPETE oxidoreductase, EC 1.11.1.9
   5(S)-HPETE + 2 GSH → 5-HETE + H2O + Oxidized glutathione  (cytosol)
   Genes: hyz:AXW84_14840 or stg:MGAS15252_0529
Subsystem: Arachidonic acid metabolism

1. GDPmannose:dolichyl-phosphate O-beta-D-mannosyltransferase, EC 2.4.1.83
   GDP-mannose + Dolichyl phosphate + H+ ⇌ Dolichyl phosphate D-mannose + GDP  (cytosol)
   Genes: msub:BK009_05120 or siy:YG5714_2253 or asul:DFR86_08070 or psf:PSE_3520
Subsystem: N-Glycan biosynthesis

1. ATP:lipoate adenylyltransferase, EC 2.7.7.63
   (R)-Lipoic acid + ATP → PPi + Lipoyl-AMP  (cytosol)
   Genes: sph:MGAS10270_Spy0875 or spy:SPy_1214 or plh:VT85_09320
2. rxn07585, EC 2.7.7.63
   Lipoyl-AMP + Apoprotein ⇌ Protein N6-(lipoyl)lysine + AMP + 2 H+  (cytosol)
   Genes: sph:MGAS10270_Spy0875 or spy:SPy_1214 or plh:VT85_09320
Subsystem: Lipoic acid metabolism

1. R06113, EC 3.2.1.122, 3.2.1.93
   H2O + Trehalose 6-phosphate ⇌ beta-D-Glucose + beta-D-Glucose 6-phosphate  (cytosol)
   Genes: stg:MGAS15252_1627
Subsystem: trehalose degradation I (low osmolarity)

1. Phosphoenolpyruvate:glycerone phosphotransferase, EC 2.7.1.121
   Glycerone + Phosphoenolpyruvate → Pyruvate + Glycerone-phosphate  (cytosol)
   Genes: cai:Caci_1098 or mpro:BJP34_00205 or oan:Oant_4071
Subsystem: glycerol degradation V

1. Complex_II, EC 1.3.5.1
   Q + Succinate ⇌ QH2 + Fumarate  (cytosol)
   Genes: lpd:AYR62_15150 or kin:AB182_14430
2. Pyruvic Carboxylase, EC 6.4.1.1
   ATP + Pyruvate + H2CO3 → ADP + Phosphate + Oxaloacetate + H+  (cytosol)
   Genes: emt:CPZ25_016565
Subsystem: Citrate cycle (TCA cycle)

1. O3-Acetyl-L-serine acetate-lyase (adding hydrogen sulfide), EC 2.5.1.47
   O-Acetyl-L-serine + Selenide ⇌ Selenocysteine + Acetate  (cytosol)
   Genes: spf:SpyM50462
Subsystem: superpathway of seleno-compound metabolism

1. Biotin:CoA ligase (AMP-forming), EC 6.2.1.11, 6.3.4.10, 6.3.4.11
   BIOT + ATP → Biotinyl-5-AMP + PPi  (cytosol)
   Genes: spy:SPy_1362
2. Biotinyl-5'-AMP:apo-[carboxylase] ligase (AMP-forming), EC 6.3.4.10, 6.3.4.11, 6.3.4.15
   Apo-[carboxylase] + Biotinyl-5-AMP ⇌ Holo-[carboxylase] + AMP + 2 H+  (cytosol)
   Genes: spy:SPy_1362
Subsystem: Biotin metabolism

1. 1-deoxy-1-imino-D-erythrose 4-phosphate synthase, EC 2.2.1.1
   Aminofructose 6-phosphate + ribose-5-phosphate ⇌ Iminoerythrose 4-phosphate + Sedoheptulose7-phosphate  (cytosol)
   Genes: apv:Apar_0129 or stg:MGAS15252_1272
Subsystem: Biosynthesis of ansamycins

1. Transketolase, Putative, EC 2.2.1.1
   D-fructose-6-phosphate + Glyceraldehyde3-phosphate ⇌ D-Xylulose5-phosphate + D-Erythrose4-phosphate  (cytosol)
   Genes: apv:Apar_0129 or stg:MGAS15252_1272
2. Sedoheptulose 1,7-Bisphosphate D-Glyceraldehyde-3-Phosphate-Lyase, EC 4.1.2.-, 4.1.2.13
   Glycerone-phosphate + D-Erythrose4-phosphate ⇌ Sedoheptulose 1,7-bisphosphate  (cytosol)
   Genes: stg:MGAS15252_1451
Subsystem: Carbon fixation in photosynthetic organisms

1. Valine--Pyruvate Aminotransferase, EC 2.6.1.66
   L-Valine + Pyruvate ⇌ L-Alanine + 3-Methyl-2-oxobutanoate  (cytosol)
   Genes: spf:SpyM50332
Subsystem: Valine, leucine and isoleucine biosynthesis

1. Acrylamidase, EC 3.5.1.4
   Acrylamide + H2O → Acrylate + NH3  (cytosol)
   Genes: stg:MGAS15252_0730 or vei:Veis_0353 or lagg:B0E33_10030
2. rxn03704, EC 1.13.11.2
   3-Vinylcatechol + O2 → 2-Hydroxy-6-oxoocta-2,4,7-trienoate + H+  (cytosol)
   Genes: too:C7K38_03785 or stg:MGAS15252_1632
Subsystem: Styrene degradation

1. Indole Acetamide Hydrolase, EC 3.5.1.4
   Indole-3-acetamide + H2O → Indoleacetate + NH3  (cytosol)
   Genes: stg:MGAS15252_0730 or vei:Veis_0353 or lagg:B0E33_10030
2. 2-Aminomuconate Aminohydrolase, EC 3.5.99.5
   o-Aminomuconate + H2O → NH3 + 4-Oxalocrotonate  (cytosol)
   Genes: lyt:DWG18_05825
Subsystem: Tryptophan metabolism

1. S-Adenosyl-L-Methionine:Caffeoyl-Coa 3-O-Methyltransferase, EC 2.1.1.104
   5-Hydroxyferuloyl-CoA + S-Adenosyl-L-methionine ⇌ Sinapoyl-CoA + S-Adenosyl-homocysteine + H+  (cytosol)
   Genes: bsto:C0V70_03435
2. Beta-D-Glucosyl-2-Coumarinate Glucohydrolase, EC 3.2.1.21
   beta-D-Glucosyl-2-coumarinate + H2O ⇌ 2-Coumarinate + beta-D-Glucose  (cytosol)
   Genes: noa:BKM31_32915
Subsystem: Phenylpropanoid biosynthesis

1. Alcohol:Nad+ Oxidoreductase, EC 1.1.1.1
   (2-Naphthyl)methanol + NAD ⇌ 2-Naphthaldehyde + NADH + H+  (cytosol)
   Genes: stg:MGAS15252_0060 or std:SPPN_10495 or stg:MGAS15252_0061
2. 1-Hydroxymethylnaphthalene:Nad+ Oxidoreductase, EC 1.1.1.1
   1-Naphthalenemethanol + NAD ⇌ 1-Naphthaldehyde + NADH + H+  (cytosol)
   Genes: stg:MGAS15252_0060 or std:SPPN_10495 or stg:MGAS15252_0061
Subsystem: Naphthalene degradation

1. Sulfatide sulfohydrolase, EC 3.1.6.1, 3.1.6.8
   Sulfatide + H2O ⇌ Cerebroside + Sulfate + H+  (cytosol)
   Genes: vir:X953_15095
2. R06099, EC 3.2.1.23
   LacCer + H2O ⇌ alpha-D-Galactose + Glucocerebroside  (cytosol)
   Genes: stg:MGAS15252_1189
Subsystem: Sphingolipid metabolism

1. Estrone 3-sulfate sulfohydrolase, EC 3.1.6.1, 3.1.6.2
   Estrone 3-sulfate + H2O → Estrone + Sulfate + H+  (cytosol)
   Genes: vir:X953_15095
Subsystem: Steroid hormone biosynthesis

1. 3-Ketolactose Hydrolase, EC 3.2.1.23
   3-Ketolactose + H2O ⇌ 3-Keto-beta-D-galactose + beta-D-Glucose  (cytosol)
   Genes: stg:MGAS15252_1189
Subsystem: lactose degradation II

1. Udp-N-Acetyl-D-Glucosamine:Undecaprenyl-Phosphate N-Acetyl-D-Glucosamine Phosphotransferase, EC 2.7.8.33
   UDP-N-acetylglucosamine + Undecaprenylphosphate ⇌ Undecaprenyl diphospho N-acetyl-glucosamine + UMP  (cytosol)
   Genes: sph:MGAS10270_Spy0240
Subsystem: enterobacterial common antigen biosynthesis

1. Acetate Kinase (Ec:2.7.2.1), EC 2.7.2.15
   ATP + Acetate ⇌ Acetylphosphate + ADP  (cytosol)
   Genes: achr:C2U31_11105 or stg:MGAS15252_0128
2. Acetyl-Coa:Phosphate Acetyltransferase, EC 2.3.1.8
   Phosphate + Acetyl-CoA ⇌ CoA + Acetylphosphate  (cytosol)
   Genes: stg:MGAS15252_0851
Subsystem: Taurine and hypotaurine metabolism

1. (R)-Prunasin beta-D-glucohydrolase, EC 3.2.1.118
   H2O + (R)-Prunasin ⇌ Mandelonitrile + ALPHA-D-GLUCOSE  (cytosol)
   Genes: noa:BKM31_32915
2. amygdalin beta-glucosidase, EC 3.2.1.117
   (R)-Prunasin + ALPHA-D-GLUCOSE ⇌ (R)-Amygdalin + H2O  (cytosol)
   Genes: noa:BKM31_32915
Subsystem: Cyanoamino acid metabolism

1. epsilon-Caprolactone lactonohydrolase, EC 3.1.1.-, 3.1.1.17
   2-Oxepanone + H2O → 6-Hydroxyhexanoate + H+  (cytosol)
   Genes: sequ:Q426_07040 or spz:M5005_Spy1069
Subsystem: Caprolactam degradation

1. Carbonic acid hydro-lyase, EC 4.2.1.1
   H+ + H2CO3 ⇌ H2O + CO2  (cytosol)
   Genes: stg:MGAS15252_0228
Subsystem: cyanate degradation

1. N-Acetyl-D-galactosaminyl-(N-acetylneuraminyl)-D-galactosyl-D- glucosylceramide N-acetylhexosaminohydrolase, EC 3.2.1.52
   GM2 + H2O ⇌ GM3 + N-Acetyl-beta-D-galactosamine  (cytosol)
   Genes: stv:V470_10735 or fbe:FF125_09250
Subsystem: Glycosphingolipid biosynthesis - ganglio series

1. Retinol Dehydrogenase, EC 1.1.1.1, 1.1.1.105
   Retinol + NAD ⇌ Retinal + NADH + H+  (cytosol)
   Genes: anp:FK178_02555 or std:SPPN_10495 or stg:MGAS15252_0061
Subsystem: Retinol metabolism

1. 3-Hydroxypropionyl-CoA hydro-lyase, EC 4.2.1.116, 4.2.1.17
   3-Hydroxypropanoyl-CoA ⇌ Acrylyl-CoA + H2O  (cytosol)
   Genes: dex:HWD60_13890
Subsystem: beta-Alanine metabolism

1. Atech2, EC 4.2.1.119, 4.2.1.17, 4.2.1.55
   3-Hydroxybutanoyl-CoA ⇌ H2O + Crotonyl-CoA  (cytosol)
   Genes: dex:HWD60_13890
Subsystem: unsaturated, even numbered fatty acid beta-oxidation

1. rxn04482
   (S)-4-Hydroxymandelate + FMN ⇌ 4-Hydroxybenzoylformate + FMNH2  (cytosol)
   Genes: noe:CLI64_13360
Subsystem: Biosynthesis of vancomycin group antibiotics

1. CTP:3-deoxy-D-manno-octulosonate cytidylyltransferase, EC 2.7.7.38
   KDO + CTP → CMP-KDO + PPi + H+  (cytosol)
   Genes: lyj:FKV23_08795
Subsystem: Lipopolysaccharide biosynthesis

1. Adenylyl-Molybdopterin:Molybdate Molybdate Transferase (Amp-Forming), EC 2.10.1.1
   Molybdate + 5'-O-{[({[(5aR,8R,9aR)-2-amino-4-oxo-6-sulfanyl-7-sulfido-3,5,5a,8,9a,10-hexahydro-4H-pyrano[3,2-g]pteridin-8-yl]methoxy}phosphinato)oxy]phosphinato}adenosine + H+ ⇌ Mo-molybdopterin + H2O + AMP  (cytosol)
   Genes: aai:AARI_04680 or iva:Isova_2221
Subsystem: molybdenum cofactor biosynthesis

1. RXN-8926
   Isobutyryl-CoA + 3 H2O + H+ + 2 Malonyl-acyl-carrierprotein- ⇌ (E)-8-methyl-6-nonenoate + 4 O2 + CoA + 2 ACP  (cytosol)
2. rxn41088_c
   9 NADPH + 8 H+ + Isobutyryl-CoA + 2 Malonyl-acyl-carrierprotein- ⇌ 5 H2O + 9 NADP + CoA + 2 ACP + (E)-8-methyl-6-nonenoate  (cytosol)
Subsystem: capsaicin biosynthesis

1. Nitrite reductase (NAD(P)H), EC 1.7.1.4
   3 NADH-P-OR-NOP + 4 H+ + Nitrite ⇌ 3 NAD(P)+ + 2 H2O + NH3  (cytosol)
Subsystem: nitrate reduction V (assimilatory)

1. benzene-1,4-diol synthase, EC 3.5.4.-
   p-Aminophenol + H2O + H+ ⇌ NH3 + Quinol  (cytosol)
Subsystem: 4-aminophenol degradation

1. RXN-13120
   (2Z,4E)-2-hydroxyhexa-2,4-dienedioate ⇌ (3E)-2-oxohex-3-enedioate  (cytosol)
Subsystem: orthanilate degradation

1. rxn44063_c
   NAD + 2-Oxoadipate ⇌ NADH + H+ + (3E)-2-oxohex-3-enedioate  (cytosol)
Subsystem: 2-amino-3-carboxymuconate semialdehyde degradation to glutaryl-CoA

1. rxn40789_c, EC 1.2.1.85
   H2O + NAD + 2-Hydroxymuconic semialdehyde ⇌ NADH + 2 H+ + (2Z,4E)-2-hydroxyhexa-2,4-dienedioate  (cytosol)
Subsystem: toluene degradation IV (aerobic) (via catechol)

1. RXN-9458.ce
   2 Fe2+ [extracellular] ⇌ 2 Fe2+ [cytosol]
Subsystem: iron reduction and absorption

1. rxn45899_c
   L-Threonine ⇌ 2-Aminobut-2-enoate + H2O  (cytosol)
Subsystem: superpathway of branched chain amino acid biosynthesis

1. rxn41427_c, EC 2.8.1.m
   2 Reduced-ferredoxins + 3 H+ + H2S + L-Aspartate4-semialdehyde ⇌ 2 Oxidized-ferredoxins + H2O + Homocysteine  (cytosol)
Subsystem: L-methionine biosynthesis IV (archaea)

1. Udp-N-Acetyl-D-Mannosamine:N-Acetyl-Beta-D-Glucosaminyldiphosphoundecaprenol Beta-1,4-N-Acetylmannosaminyltransferase, EC 2.4.1.187
   UDP-N-acetyl-D-mannosamine + Undecaprenyl diphospho N-acetyl-glucosamine ⇌ N-Acetyl-beta-D-mannosaminyl-1,4-N-acetyl-D- glucosaminyldiphosphoundecaprenol + UDP  (cytosol)
Subsystem: poly(ribitol phosphate) wall teichoic acid biosynthesis I (B. subtilis)

1. SULFITE-REDUCTASE-FERREDOXIN-RXN, EC 1.8.7.1
   3 H2O + H2S + 6 Oxidized-ferredoxins ⇌ 6 H+ + Sulfite + 6 Reduced-ferredoxins  (cytosol)
Subsystem: assimilatory sulfate reduction II

1. aryl-ester hydrolase, EC 3.1.1.-, 3.1.1.2
   4-Hydroxyphenylacetate + H2O ⇌ Acetate + Quinol  (cytosol)
Subsystem: Bisphenol degradation

1. L-Alpha-Aminoadipate Delta-Semialdehyde:Nad+ Oxidoreductase, EC 1.2.1.31
   Allysine + H2O + NAD(P)+ ⇌ 2 H+ + L-2-Aminoadipate + NADH-P-OR-NOP  (cytosol)
Subsystem: L-lysine degradation XI (mammalian)

1. Trans-Rxn0-239.Cp
   Nitrate [extracellular] + Nitrite [extracellular] ⇌ Nitrite [cytosol] + Nitrate [cytosol]
Subsystem: nitrate reduction I (denitrification)

1. L-Lysine:NAD+ 6-oxidoreductase (deaminating), EC 1.4.1.18
   H2O + NAD + L-Lysine ⇌ Allysine + NADH + NH3 + H+  (cytosol)
Subsystem: Tropane, piperidine and pyridine alkaloid biosynthesis

1. Farnesyl Diphosphate:Isopentenyl Diphosphate Farnesyl Cistransferase, EC 2.5.1.-
   Isopentenyldiphosphate + Farnesyldiphosphate → trans,trans,cis-Geranylgeranyl diphosphate + PPi + H+  (cytosol)
Subsystem: rubber biosynthesis

1. L-Aspartate-4-Semialdehyde Hydro-Lyase (Adding Pyruvate And Cyclizing), EC 4.2.1.52
   Pyruvate + L-Aspartate4-semialdehyde → Dihydrodipicolinate + 2 H2O + H+  (cytosol)
Subsystem: L-lysine biosynthesis I

1. D-glucose transport in via proton symport
   D-Glucose [extracellular] + H+ [extracellular] ⇌ D-Glucose [cytosol] + H+ [cytosol]
Subsystem: 1,3-propanediol biosynthesis (engineered)

1. rxn42091_c
   L-2,4-Diaminobutyrate + 2 N5-formyl-N5-hydroxy-L-ornithine + 11 ATP + L-Glutamate + L-Lysine + L-Arginine + 2 L-Serine + L-Tyrosine + 2 L-Threonine ⇌ ferribactin + H2O + 11 PPi + 11 AMP + 22 H+  (cytosol)
2. RXN-11126
   2 N5-formyl-N5-hydroxy-L-ornithine + L-Glutamate + L-Lysine + L-Arginine + 2 L-Serine + L-Tyrosine + 2 L-Threonine + L-2,4-Diaminobutyrate ⇌ ferribactin + 12 H2O  (cytosol)
Subsystem: pyoverdine I biosynthesis

1. bifurcating [FeFe] hydrogenase, EC 1.12.1.4
   2 H2 + NAD + 2 Oxidized-ferredoxins ⇌ NADH + 3 H+ + 2 Reduced-ferredoxins  (cytosol)
Subsystem: hydrogen production I

1. Reduced Flavodoxin:Dinitrogen Oxidoreductase (Atp-Hydrolysing), EC 1.19.6.1
   N2 + H2O + ATP + 7 H+ + 6 Reduced-flavodoxins ⇌ ADP + Phosphate + 2 NH3 + 6 Oxidized-flavodoxins  (cytosol)
Subsystem: nitrogen fixation II (flavodoxin)

1. R09996
   2 NO ⇌ O2 + N2  (cytosol)
Subsystem: nitrite-dependent anaerobic methane oxidation

1. NITROGENASE-RXN, EC 1.18.6.1
   16 H2O + 16 ATP + N2 + 8 Reduced-ferredoxins ⇌ 16 ADP + 16 Phosphate + 2 NH3 + 6 H+ + H2 + 8 Oxidized-ferredoxins  (cytosol)
Subsystem: nitrogen fixation I (ferredoxin)